Benzoate degradation in Escherichia coli KTE16
Subsystem of AGORA2 Escherichia coli KTE16, a genome-scale metabolic model of Escherichia coli KTE16, version 2.01. It holds 3 reactions and 2 genes.

reaction | equation | compartment | EC | gene rule | PMID
3OXCOAT: 3-oxoadipyl-CoA thiolase | CoA + 3-Oxoadipyl-CoA => Acetyl-CoA + Succinyl-CoA | cytosol | 2.3.1.174 | - | -
BZDIOLDH: 1,2-dihydrodihydroxybenzoate dehydrogenase | cis-1,2-dihydroxycyclohexa-3,5-diene-1-carboxylate + NAD+ => Catechol + CO2 + H+ + NADH | cytosol | 1.3.1.25 | WP_000347657.1 | -
BZLFCL: benzoylformate carboxy-lyase | Benzoylformate + H+ <=> Benzaldehyde + CO2 | cytosol | - | WCY_RS0124990 | -